Pantothenate and CoA metabolism in Homo sapiens
Subsystem of blankName (QuantitativeBiology/ai-hackathon-humangem), a genome-scale metabolic model of Homo sapiens. It holds 25 reactions and 13 genes.

reaction | equation | compartment | EC | gene rule | PMID
ATP:pantothenate 4'-phosphotransferase | ATP + pantetheine -> ADP + H+ + phosphopantetheine | mitochondria | 2.7.1.33, 2.7.1.34 | PANK3 or PANK2 or PANK1 | 13163064, 15105273, 15659606
[Acyl-carrier-protein] 4'-pantetheine-phosphohydrolase | H+ + mitoApo-[ACP] + phosphopantetheine -> H2O + mitoACP | mitochondria | 3.1.4.14 | - | 5553404, 5671058
ATP:pantetheine-4'-phosphate adenylyltransferase | ATP + H+ + phosphopantetheine -> dephospho-CoA + PPi | mitochondria | 2.7.7.3 | COASY | 11923312, 11994049, 13163064, 15893380
ATP:dephospho-CoA 3'-phosphotransferase | ATP + dephospho-CoA -> ADP + CoA + H+ | mitochondria | 2.7.1.24 | COASY | 11923312, 11994049, 13163064, 15893380
ATP:pantothenate 4'-phosphotransferase | (R)-4-phosphopantothenoyl-cysteine + ADP + H+ <-> ATP + N-pantothenoylcysteine | mitochondria | 2.7.1.33 | PANK3 or PANK2 or PANK1 | 10625688, 13630913, 15105273, 15659606, 16040613
N-[(R)-4'-Phosphopantothenoyl]-L-cysteine carboxy-lyase | (R)-4-phosphopantothenoyl-cysteine + H+ -> CO2 + phosphopantetheine | mitochondria | 4.1.1.36 | PPCDC | 11923312, 13630913, 15893380, 4459135, 6061681
MAR07731 | CoA + H2O -> dephospho-CoA + Pi | lysosome | 3.1.3.2 | ACP2 | -
Pantothenate Kinase, Mitochondrial | ATP + pantothenate -> ADP + H+ + D-4-phosphopantothenate | mitochondria | 2.7.1.33 | PANK2 | 11479594, 11923312, 12554685
Lysosomal Acid Phosphorylase (CoA) | H2O + CoA -> Pi + dephospho-CoA | extracellular | - | - | -
Pyrophasphatase (Dephospho Coenzyme A, Extracellular) | H2O + dephospho-CoA -> AMP + 2 H+ + phosphopantetheine | extracellular | - | - | -
Phosphatase, Extracellular | H2O + phosphopantetheine -> Pi + pantetheine | extracellular | - | - | -
ATP:dephospho-CoA 3'-phosphotransferase | ATP + dephospho-CoA -> ADP + CoA + H+ | cytosol | 2.7.1.24 | COASY | 11923312, 11994049, 13163064, 15893380
[Acyl-carrier-protein] 4'-pantetheine-phosphohydrolase | [ACP] + H2O -> apo-[ACP] + H+ + phosphopantetheine | cytosol | 3.1.4.14 | - | 220505, 5671058
CoA:apo-[acyl-carrier-protein] pantetheinephosphotransferase | apo-[ACP] + CoA -> [ACP] + H+ + PAP | cytosol | 2.7.8.- | AASDHPPT | 12815048, 4561013
N-[(R)-4'-Phosphopantothenoyl]-L-cysteine carboxy-lyase | (R)-4-phosphopantothenoyl-cysteine + H+ <-> CO2 + phosphopantetheine | cytosol | 4.1.1.36 | PPCDC | 11923312, 13630913, 15893380, 4459135, 6061681
ATP:pantetheine-4'-phosphate adenylyltransferase | ATP + H+ + phosphopantetheine -> dephospho-CoA + PPi | cytosol | 2.7.7.3 | COASY | 11923312, 11994049, 13163064, 15893380
Dephospho-CoA nucleotidohydrolase | dephospho-CoA + H2O -> AMP + 2 H+ + phosphopantetheine | cytosol | 3.6.1.9 | ENPP3 or ENPP1 | 11579996, 11946484
pantetheine-4'-phosphate phosphohydrolase | H2O + phosphopantetheine -> pantetheine + Pi | cytosol | - | PANK4 | -
ATP:pantothenate 4'-phosphotransferase | ATP + pantetheine -> ADP + H+ + phosphopantetheine | cytosol | 2.7.1.33, 2.7.1.34 | PANK3 or PANK2 or PANK1 | 13163064, 15105273, 15659606
(R)-pantetheine amidohydrolase | H2O + pantetheine <-> cysteamine + pantothenate | cytosol | 3.5.1.92 | VNN1 or VNN2 | 13163064
ATP:pantothenate 4'-phosphotransferase | ATP + pantothenate -> ADP + D-4-phosphopantothenate + H+ | cytosol | 2.7.1.33 | PANK3 or PANK2 or PANK1 | 10625688, 11923312, 13630913, 15105273, 15659606, 15893380, 16040613, 17242360, 2995137, 2999132, 4337331, 7084227
(R)-4'-phosphopantothenate:L-cysteine ligase | CTP + cysteine + D-4-phosphopantothenate -> (R)-4-phosphopantothenoyl-cysteine + CMP + H+ + PPi | cytosol | 6.3.2.5 | PPCS | 11923312, 12906824, 15893380
ATP:pantothenate 4'-phosphotransferase | (R)-4-phosphopantothenoyl-cysteine + ADP + H+ <-> ATP + N-pantothenoylcysteine | cytosol | 2.7.1.33 | PANK3 or PANK2 or PANK1 | 10625688, 13630913, 15105273, 15659606, 16040613
N-((R)-Pantothenoyl)-L-cysteine carboxy-lyase | H+ + N-pantothenoylcysteine -> CO2 + pantetheine | cytosol | 4.1.1.30 | - | 13163064
Phosphopantothenate-Cysteine Ligase | ATP + cysteine + D-4-phosphopantothenate -> (R)-4-phosphopantothenoyl-cysteine + AMP + H+ + PPi | cytosol | 3.1.3.4 | PPCS | -